One subsystem of SRR9205827.asm1 (Gibbons-Lab/2021_microbiome_course_data), a genome-scale metabolic model of an organism or community that the file does not name: 4 reactions and 2 genes.
The model file names no subsystems; reactions are grouped by the subsystem or pathway that their identifiers have in BiGG, VMH, KEGG or MetaCyc, so a group may be only a fragment of its pathway.

1. GDP mannose 6 dehydrogenase
   GDP-D-mannose + H2O + 2 NAD+ -> GDP D mannuronate + 3 H+ + 2 NADH  (cytosol)
   Genes: k141_35_119

2. Prealginate biosynthesis from KT2440
   5 GDP D mannuronate [cytosol] + H2O [cytosol] -> 5 GDP [cytosol] + 5 H+ [periplasm] + Prealginate KT2440 beta 1 4 linked copolymers of beta D mannuronic acid 5 units [periplasm]

3. O Acetylation of Alginate  5 units   acetyl coa dependent
   5 Acetyl-CoA [cytosol] + Prealginate KT2440 beta 1 4 linked copolymers of beta D mannuronic acid 5 units [periplasm] -> Alginate 5 units of D mannuronate completelly acetylated [periplasm] + 5 CoA [cytosol]
   Genes: k141_131_5

4. Alginate secretion  AlgE dependent
   Alginate 5 units of D mannuronate completelly acetylated [periplasm] -> Alginate 5 units of D mannuronate completelly acetylated [extracellular space]

Subsystem: Alginate biosynthesis